1350_or_mb1_mdr_rdr_dp_mb2_lib_bz_fix (JorgeAEP/JorgeEspejel_MasterThesis): Nucleotide Metabolism
Organism: an organism or community that the file does not name
6 reactions and 4 genes.
The model file names no subsystems; reactions are grouped by the subsystem or pathway that their identifiers have in BiGG, VMH, KEGG or MetaCyc, so a group may be only a fragment of its pathway.

reaction | equation | compartment | EC | gene rule | PMID
Adenylate kinase (Inorganic triphosphate) | AMP + Inorganic triphosphate <=> ADP + Diphosphate | cytosol | 2.7.4.3 | PHODBB_02986 | -
CTP synthase  NH3 | ATP + Ammonium + UTP => ADP + CTP + 2 H+ + Phosphate | cytosol | 6.3.4.2 | PHODBB_00010 | -
Deoxyribokinase | ATP + Deoxyribose => 2-Deoxy-D-ribose 5-phosphate + ADP + H+ | cytosol | - | - | -
Glutamyl-tRNA synthetase | ATP + L-Glutamate + TRNA (Glu) => AMP + L-Glutamyl-tRNA(Glu) + Diphosphate | cytosol | - | PHODBB_00729 | -
5-Methylcytosine aminohydrolase | 5-Methylcytosine + H2O + H+ => Ammonium + Thymine | cytosol | 3.5.4.1 | PHODBB_01465 | -
Uridine kinase (ITP:Uridine) | ITP + Uridine => IDP + UMP + H+ | cytosol | - | - | -

Genes: PHODBB_02986, PHODBB_00010, PHODBB_00729, PHODBB_01465